Nucleotide metabolism - Fictibacillus phosphorivorans
KEGG pathway fpn01232
Organism: Fictibacillus phosphorivorans (Prokaryotes > Bacteria > Bacilli > Fictibacillus)
The steps and any description are KEGG's general ones. This genome's genes are matched to them by orthology.
Class: Pathway map

## Deoxyribonucleotide biosynthesis, ADP/GDP/CDP/UDP => dATP/dGTP/dCTP/dUTP (module M00053, complete in this genome)
1) ADP => dADP. dADP + Thioredoxin disulfide + H2O <=> Thioredoxin + ADP (R02017, EC 1.17.4.1). Catalysed by ribonucleoside-diphosphate reductase alpha chain: ABE65_013905, ABE65_014515; ribonucleoside-diphosphate reductase beta chain: ABE65_014510.
2) dADP <=> dATP. ATP + dADP <=> ADP + dATP (R01137, EC 2.7.4.6). Catalysed by nucleoside-diphosphate kinase: ABE65_013095.
3) New starting compound: GDP => dGDP. dGDP + Thioredoxin disulfide + H2O <=> GDP + Thioredoxin (R02019, EC 1.17.4.1). Catalysed by ribonucleoside-diphosphate reductase alpha chain: ABE65_013905, ABE65_014515; ribonucleoside-diphosphate reductase beta chain: ABE65_014510.
4) dGDP <=> dGTP. ATP + dGDP <=> ADP + dGTP (R01857, EC 2.7.4.6). Catalysed by nucleoside-diphosphate kinase: ABE65_013095.
5) New starting compound: CDP => dCDP. dCDP + Thioredoxin disulfide + H2O <=> Thioredoxin + CDP (R02024, EC 1.17.4.1). Catalysed by ribonucleoside-diphosphate reductase alpha chain: ABE65_013905, ABE65_014515; ribonucleoside-diphosphate reductase beta chain: ABE65_014510.
6) dCDP <=> dCTP. ATP + dCDP <=> ADP + dCTP (R02326, EC 2.7.4.6). Catalysed by nucleoside-diphosphate kinase: ABE65_013095.
7) New starting compound: UDP <=> dUDP. dUDP + Thioredoxin disulfide + H2O <=> Thioredoxin + UDP (R02018, EC 1.17.4.1). Catalysed by ribonucleoside-diphosphate reductase alpha chain: ABE65_013905, ABE65_014515; ribonucleoside-diphosphate reductase beta chain: ABE65_014510.
8) dUDP <=> dUTP. ATP + dUDP <=> ADP + dUTP (R02331, EC 2.7.4.6). Catalysed by nucleoside-diphosphate kinase: ABE65_013095.

## Guanine ribonucleotide biosynthesis, IMP => GDP,GTP (module M00050, complete in this genome)
1) IMP => Xanthosine 5'-phosphate. IMP + NAD+ + H2O <=> Xanthosine 5'-phosphate + NADH + H+ (R01130, EC 1.1.1.205). Catalysed by IMP dehydrogenase: ABE65_000015.
2) Xanthosine 5'-phosphate => GMP. ATP + Xanthosine 5'-phosphate + Ammonia <=> AMP + Diphosphate + GMP (R01230, EC 6.3.5.2). Catalysed by GMP synthase (glutamine-hydrolysing): ABE65_002860. Alternatively: ATP + Xanthosine 5'-phosphate + L-Glutamine + H2O <=> AMP + Diphosphate + GMP + L-Glutamate (R01231, EC 6.3.5.2). Catalysed by GMP synthase (glutamine-hydrolysing): ABE65_002860.
3) GMP <=> GDP. ATP + GMP <=> ADP + GDP (R00332, EC 2.7.4.8). Catalysed by guanylate kinase: ABE65_008345.
4) GDP <=> GTP. ATP + GDP <=> ADP + GTP (R00330, EC 2.7.4.6). Catalysed by nucleoside-diphosphate kinase: ABE65_013095.

## Pyrimidine ribonucleotide biosynthesis, UMP => UDP/UTP,CDP/CTP (module M00052, complete in this genome)
1) UMP <=> UDP. ATP + UMP <=> ADP + UDP (R00158, EC 2.7.4.22). Catalysed by uridylate kinase: pyrH (ABE65_008790), pyrH (ABE65_016850).
2) UDP <=> UTP. ATP + UDP <=> ADP + UTP (R00156, EC 2.7.4.6). Catalysed by nucleoside-diphosphate kinase: ABE65_013095.
3) UTP => CTP. ATP + UTP + Ammonia <=> ADP + Orthophosphate + CTP (R00571, EC 6.3.4.2). Catalysed by CTP synthase: ABE65_020255. Alternatively: ATP + UTP + L-Glutamine + H2O <=> ADP + Orthophosphate + CTP + L-Glutamate (R00573, EC 6.3.4.2). Catalysed by CTP synthase: ABE65_020255.
4) CTP <=> CDP. ATP + CDP <=> ADP + CTP (R00570, EC 2.7.4.6). Catalysed by nucleoside-diphosphate kinase: ABE65_013095.

## Adenine ribonucleotide biosynthesis, IMP => ADP,ATP (module M00049, complete in this genome)
1) IMP => N6-(1,2-Dicarboxyethyl)-AMP. GTP + IMP + L-Aspartate <=> GDP + Orthophosphate + N6-(1,2-Dicarboxyethyl)-AMP (R01135, EC 6.3.4.4). Catalysed by adenylosuccinate synthase: ABE65_021195.
2) N6-(1,2-Dicarboxyethyl)-AMP => AMP. N6-(1,2-Dicarboxyethyl)-AMP <=> Fumarate + AMP (R01083, EC 4.3.2.2). Catalysed by adenylosuccinate lyase: ABE65_001360.
3) AMP <=> ADP. ATP + AMP <=> 2 ADP (R00127, EC 2.7.4.3). Catalysed by adenylate kinase: ABE65_000705.
4) ADP <=> ATP. ATP + NDP <=> ADP + Nucleoside triphosphate (R00331, EC 2.7.4.6). Catalysed by nucleoside-diphosphate kinase: ABE65_013095.

## Pyrimidine deoxyribonucleotide biosynthesis, UDP => dTTP (module M00938, partly present)
1) UDP <=> dUDP. Reaction R02018 (ABE65_013905, ABE65_014515, ABE65_014510), as in step 7 of module M00053.
2) dUDP <=> dUTP. Reaction R02331 (ABE65_013095), as in step 8 of module M00053.
3) dUTP => dUMP. Reaction R02100. No gene is listed for this step.
4) dUMP => dTMP. dUMP + 5,10-Methylenetetrahydrofolate <=> Dihydrofolate + dTMP (R02101, EC 2.1.1.45). Catalysed by thymidylate synthase: ABE65_016685.
5) dTMP => dTDP. ATP + dTMP <=> ADP + dTDP (R02094, EC 2.7.4.9). Catalysed by dTMP kinase: ABE65_000145.
6) dTDP <=> dTTP. ATP + dTDP <=> ADP + dTTP (R02093, EC 2.7.4.6). Catalysed by nucleoside-diphosphate kinase: ABE65_013095.

## Adenine ribonucleotide degradation, AMP => Urate (module M00958, partly present)
1) AMP => IMP. Reaction R00181. No gene is listed for this step.
2) IMP => Inosine. IMP + H2O <=> Inosine + Orthophosphate (R01126, EC 3.1.3.5). Catalysed by 5'-nucleotidase / UDP-sugar diphosphatase: ABE65_020475.
3) From the substrate of step 1: AMP => Adenosine. AMP + H2O <=> Adenosine + Orthophosphate (R00183, EC 3.1.3.5). Catalysed by 5'-nucleotidase / UDP-sugar diphosphatase: ABE65_020475.
4) Adenosine => Inosine. Adenosine + H2O <=> Inosine + Ammonia (R01560, EC 3.5.4.4). Catalysed by purine-nucleoside/S-methyl-5'-thioadenosine phosphorylase / adenosine deaminase: ABE65_008230.
5) Inosine <=> Hypoxanthine. Inosine + Orthophosphate <=> Hypoxanthine + alpha-D-Ribose 1-phosphate (R01863, EC 2.4.2.1). Catalysed by purine-nucleoside phosphorylase: ABE65_013460; purine-nucleoside phosphorylase: ABE65_018870; purine-nucleoside/S-methyl-5'-thioadenosine phosphorylase / adenosine deaminase: ABE65_008230.
6) Hypoxanthine => Xanthine. Reaction R01768 or R01769. No gene is listed for this step.
7) Xanthine => Urate. Reaction R02103 or R02107. No gene is listed for this step.

## Guanine ribonucleotide degradation, GMP => Urate (module M00959, partly present)
1) GMP => Guanosine. GMP + H2O <=> Guanosine + Orthophosphate (R01227, EC 3.1.3.5). Catalysed by 5'-nucleotidase / UDP-sugar diphosphatase: ABE65_020475.
2) Guanosine <=> Guanine. Guanosine + Orthophosphate <=> Guanine + alpha-D-Ribose 1-phosphate (R02147, EC 2.4.2.1). Catalysed by purine-nucleoside phosphorylase: ABE65_013460; purine-nucleoside phosphorylase: ABE65_018870; purine-nucleoside/S-methyl-5'-thioadenosine phosphorylase / adenosine deaminase: ABE65_008230.
3) Guanine => Xanthine. Reaction R01676. No gene is listed for this step.
4) Xanthine => Urate. Reaction R02103 or R02107. No gene is listed for this step.

## Further reactions
- Adenine <=> AMP. AMP + Diphosphate <=> Adenine + 5-Phospho-alpha-D-ribose 1-diphosphate (R00190, EC 2.4.2.7). Catalysed by adenine phosphoribosyltransferase: ABE65_014835.
- Adenine => Hypoxanthine. Adenine + H2O <=> Hypoxanthine + Ammonia (R01244, EC 3.5.4.2). Catalysed by adenine deaminase: ABE65_001420, ABE65_020795.
- Hypoxanthine => IMP. IMP + Diphosphate <=> Hypoxanthine + 5-Phospho-alpha-D-ribose 1-diphosphate (R01132, EC 2.4.2.8). Catalysed by hypoxanthine phosphoribosyltransferase: ABE65_000355.
- Deoxyguanosine => dGMP. ATP + Deoxyguanosine <=> ADP + dGMP (R01967, EC 2.7.1.113). Catalysed by deoxyguanosine kinase: ABE65_000065.
- dGMP => Deoxyguanosine. dGMP + H2O <=> Deoxyguanosine + Orthophosphate (R01968, EC 3.1.3.5). Catalysed by 5'-nucleotidase / UDP-sugar diphosphatase: ABE65_020475.
- Deoxyguanosine <=> Guanine. Deoxyguanosine + Orthophosphate <=> Guanine + 2-Deoxy-D-ribose 1-phosphate (R01969, EC 2.4.2.1). Catalysed by purine-nucleoside phosphorylase: ABE65_013460; purine-nucleoside phosphorylase: ABE65_018870.
- Guanine => GMP. GMP + Diphosphate <=> Guanine + 5-Phospho-alpha-D-ribose 1-diphosphate (R01229, EC 2.4.2.22, 2.4.2.8). Catalysed by hypoxanthine phosphoribosyltransferase: ABE65_000355; xanthine phosphoribosyltransferase: ABE65_009960.
- dGMP <=> dGDP. ATP + dGMP <=> ADP + dGDP (R02090, EC 2.7.4.8). Catalysed by guanylate kinase: ABE65_008345.
- Uracil => UMP. UMP + Diphosphate <=> Uracil + 5-Phospho-alpha-D-ribose 1-diphosphate (R00966, EC 2.4.2.9). Catalysed by uracil phosphoribosyltransferase: upp (ABE65_020060); pyrimidine operon attenuation protein / uracil phosphoribosyltransferase: ABE65_008275.
- UMP => Uridine. UMP + H2O <=> Uridine + Orthophosphate (R00963, EC 3.1.3.5, 3.1.3.-). Catalysed by pyrimidine 5'-nucleotidase: ABE65_011275; 5'-nucleotidase / UDP-sugar diphosphatase: ABE65_020475.
- Uridine => UMP. ATP + Uridine <=> ADP + UMP (R00964, EC 2.7.1.48). Catalysed by uridine kinase: ABE65_005910, ABE65_014715.
- Uridine => UMP. GTP + Uridine <=> GDP + UMP (R00968, EC 2.7.1.48). Catalysed by uridine kinase: ABE65_005910, ABE65_014715.
- Uridine <=> Uracil. Uridine + Orthophosphate <=> Uracil + alpha-D-Ribose 1-phosphate (R01876, EC 2.4.2.2). Catalysed by pyrimidine-nucleoside phosphorylase: deoA (ABE65_013455).
- CMP => Cytidine. CMP + H2O <=> Cytidine + Orthophosphate (R00511, EC 3.1.3.5, 3.1.3.-). Catalysed by pyrimidine 5'-nucleotidase: ABE65_011275; 5'-nucleotidase / UDP-sugar diphosphatase: ABE65_020475.
- Cytidine => CMP. ATP + Cytidine <=> ADP + CMP (R00513, EC 2.7.1.48). Catalysed by uridine kinase: ABE65_005910, ABE65_014715.
- CMP <=> CDP. ATP + CMP <=> ADP + CDP (R00512, EC 2.7.4.25). Catalysed by CMP/dCMP kinase: ABE65_013195.
- Cytidine => CMP. GTP + Cytidine <=> GDP + CMP (R00517, EC 2.7.1.48). Catalysed by uridine kinase: ABE65_005910, ABE65_014715.
- Cytidine => Uridine. Cytidine + H2O <=> Uridine + Ammonia (R01878, EC 3.5.4.5). Catalysed by cytidine deaminase: ABE65_014360.
- Cytidine <=> Cytosine. Cytidine + Orthophosphate <=> Cytosine + alpha-D-Ribose 1-phosphate (R02296, EC 2.4.2.2). Catalysed by pyrimidine-nucleoside phosphorylase: deoA.
- dCMP => dUMP. dCMP + H2O <=> dUMP + Ammonia (R01663, EC 3.5.4.12). Catalysed by dCMP deaminase: ABE65_014495.
- dUMP => dUDP. ATP + dUMP <=> ADP + dUDP (R02098, EC 2.7.4.9). Catalysed by dTMP kinase: ABE65_000145.
- dUMP => Deoxyuridine. dUMP + H2O <=> Deoxyuridine + Orthophosphate (R02102, EC 3.1.3.5, 3.1.3.-). Catalysed by pyrimidine 5'-nucleotidase: ABE65_011275; 5'-nucleotidase / UDP-sugar diphosphatase: ABE65_020475.
- Deoxyuridine => dUMP. ATP + Deoxyuridine <=> ADP + dUMP (R02099, EC 2.7.1.21). Catalysed by thymidine kinase: ABE65_020210.
- dCMP => Deoxycytidine. dCMP + H2O <=> Deoxycytidine + Orthophosphate (R01664, EC 3.1.3.5, 3.1.3.-). Catalysed by pyrimidine 5'-nucleotidase: ABE65_011275; 5'-nucleotidase / UDP-sugar diphosphatase: ABE65_020475.
- Deoxycytidine => dCMP. ATP + Deoxycytidine <=> ADP + dCMP (R01666, EC 2.7.1.74). Catalysed by deoxyadenosine/deoxycytidine kinase: ABE65_000060.
- dCMP <=> dCDP. ATP + dCMP <=> ADP + dCDP (R01665, EC 2.7.4.25). Catalysed by CMP/dCMP kinase: ABE65_013195.
- Deoxycytidine => Deoxyuridine. Deoxycytidine + H2O <=> Deoxyuridine + Ammonia (R02485, EC 3.5.4.5). Catalysed by cytidine deaminase: ABE65_014360.
- dTMP => Thymidine. dTMP + H2O <=> Thymidine + Orthophosphate (R01569, EC 3.1.3.5, 3.1.3.-). Catalysed by pyrimidine 5'-nucleotidase: ABE65_011275; 5'-nucleotidase / UDP-sugar diphosphatase: ABE65_020475.
- Thymidine => dTMP. ATP + Thymidine <=> ADP + dTMP (R01567, EC 2.7.1.21). Catalysed by thymidine kinase: ABE65_020210.
- Thymidine <=> Thymine. Thymidine + Orthophosphate <=> Thymine + 2-Deoxy-D-ribose 1-phosphate (R01570, EC 2.4.2.2). Catalysed by pyrimidine-nucleoside phosphorylase: deoA.
- dTTP => dTMP. dTTP + H2O <=> dTMP + Diphosphate (R11323, EC 3.6.1.-). Catalysed by nucleoside triphosphate pyrophosphatase: ABE65_015015.
- Inosine => Hypoxanthine. Inosine + H2O <=> Hypoxanthine + D-Ribose (R01770, EC 3.2.2.1). Catalysed by purine nucleosidase: ABE65_019585.
- Adenosine => Adenine. Adenosine + H2O <=> Adenine + D-Ribose (R01245, EC 3.2.2.1). Catalysed by purine nucleosidase: ABE65_019585.
- Adenosine <=> Adenine. Adenosine + Orthophosphate <=> Adenine + alpha-D-Ribose 1-phosphate (R01561, EC 2.4.2.1). Catalysed by purine-nucleoside phosphorylase: ABE65_013460; purine-nucleoside phosphorylase: ABE65_018870; purine-nucleoside/S-methyl-5'-thioadenosine phosphorylase / adenosine deaminase: ABE65_008230.
- Xanthine => Xanthosine 5'-phosphate. Xanthosine 5'-phosphate + Diphosphate <=> Xanthine + 5-Phospho-alpha-D-ribose 1-diphosphate (R02142, EC 2.4.2.22, 2.4.2.8). Catalysed by hypoxanthine phosphoribosyltransferase: ABE65_000355; xanthine phosphoribosyltransferase: ABE65_009960.
- Xanthosine 5'-phosphate => Xanthosine. Xanthosine 5'-phosphate + H2O <=> Xanthosine + Orthophosphate (R02719, EC 3.1.3.5). Catalysed by 5'-nucleotidase / UDP-sugar diphosphatase: ABE65_020475.
- Xanthosine => Xanthine. Xanthosine + H2O <=> Xanthine + D-Ribose (R02143, EC 3.2.2.1). Catalysed by purine nucleosidase: ABE65_019585.
- Xanthosine <=> Xanthine. Xanthosine + Orthophosphate <=> Xanthine + alpha-D-Ribose 1-phosphate (R02297, EC 2.4.2.1). Catalysed by purine-nucleoside phosphorylase: ABE65_013460; purine-nucleoside phosphorylase: ABE65_018870.
- UTP => UMP. UTP + H2O <=> UMP + Diphosphate (R00662, EC 3.6.1.-). Catalysed by nucleoside triphosphate pyrophosphatase: ABE65_015015.
- CTP => CMP. CTP + H2O <=> CMP + Diphosphate (R00515, EC 3.6.1.-). Catalysed by nucleoside triphosphate pyrophosphatase: ABE65_015015.
- Guanosine => Guanine. Guanosine + H2O <=> Guanine + D-Ribose (R01677, EC 3.2.2.1). Catalysed by purine nucleosidase: ABE65_019585.
- XTP => Xanthosine 5'-phosphate. XTP + H2O <=> Xanthosine 5'-phosphate + Diphosphate (R02720, EC 3.6.1.66). Catalysed by XTP/dITP diphosphohydrolase: ABE65_011375, ABE65_015190.
- dIDP <=> dITP. ATP + dIDP <=> ADP + dITP (R03530, EC 2.7.4.6). Catalysed by nucleoside-diphosphate kinase: ABE65_013095.
- dITP => 2'-Deoxyinosine 5'-phosphate. dITP + H2O <=> 2'-Deoxyinosine 5'-phosphate + Diphosphate (R03531, EC 3.6.1.66). Catalysed by XTP/dITP diphosphohydrolase: ABE65_011375, ABE65_015190.
- 2'-Deoxyinosine 5'-phosphate => Deoxyinosine. 2'-Deoxyinosine 5'-phosphate + H2O <=> Deoxyinosine + Orthophosphate (R12958, EC 3.1.3.5). Catalysed by 5'-nucleotidase / UDP-sugar diphosphatase: ABE65_020475.
- Deoxyinosine <=> Hypoxanthine. Deoxyinosine + Orthophosphate <=> Hypoxanthine + 2-Deoxy-D-ribose 1-phosphate (R02748, EC 2.4.2.1). Catalysed by purine-nucleoside phosphorylase: ABE65_013460; purine-nucleoside phosphorylase: ABE65_018870.
- XTP => XDP. XTP + H2O <=> XDP + Orthophosphate (R12589, EC 3.6.1.73). Catalysed by inosine/xanthosine triphosphatase: yjjX (ABE65_015830).
- ITP => IDP. ITP + H2O <=> IDP + Orthophosphate (R00719, EC 3.6.1.73). Catalysed by inosine/xanthosine triphosphatase: yjjX.
- IDP <=> ITP. ATP + IDP <=> ADP + ITP (R00722, EC 2.7.4.6). Catalysed by nucleoside-diphosphate kinase: ABE65_013095.
- dAMP <=> dADP. ATP + dAMP <=> ADP + dADP (R01547, EC 2.7.4.3). Catalysed by adenylate kinase: ABE65_000705.
- dAMP => Deoxyadenosine. dAMP + H2O <=> Deoxyadenosine + Orthophosphate (R02088, EC 3.1.3.5). Catalysed by 5'-nucleotidase / UDP-sugar diphosphatase: ABE65_020475.
- Deoxyadenosine => dAMP. ATP + Deoxyadenosine <=> ADP + dAMP (R02089, EC 2.7.1.76). Catalysed by deoxyadenosine/deoxycytidine kinase: ABE65_000060.
- Deoxyadenosine <=> Adenine. Deoxyadenosine + Orthophosphate <=> Adenine + 2-Deoxy-D-ribose 1-phosphate (R02557, EC 2.4.2.1). Catalysed by purine-nucleoside phosphorylase: ABE65_013460; purine-nucleoside phosphorylase: ABE65_018870.

## Modules complete in this genome
- Adenine ribonucleotide biosynthesis, IMP => ADP,ATP (M00049)
- Guanine ribonucleotide biosynthesis, IMP => GDP,GTP (M00050)
- Pyrimidine ribonucleotide biosynthesis, UMP => UDP/UTP,CDP/CTP (M00052)
- Deoxyribonucleotide biosynthesis, ADP/GDP/CDP/UDP => dATP/dGTP/dCTP/dUTP (M00053)
